One subsystem of AGORA2 Staphylococcus aureus subsp aureus M809, a genome-scale metabolic model of Staphylococcus aureus subsp aureus M809, version 2.01: 3 reactions and 2 genes.

1. 6, 7-Dihydropteridine Reductase, EC 1.5.1.34
   6,7-dihydrobiopterin + H+ + NADH → NAD+ + 5,6,7,8-tetrahydrobiopterin  (cytosol)
   Genes: SAZG_RS16070

2. GTP Cyclohydrolase I, EC 3.5.4.16
   GTP + H2O → 7,8-dihydroneopterin 3-triphosphate(4-) + Formate + H+  (cytosol)
   Genes: 585157.3.257_2.peg

3. NADPH:6, 7-Dihydropteridine Oxidoreductase Ec:1.5.1.34
   6,7-dihydrobiopterin + H+ + NADPH → NADP+ + 5,6,7,8-tetrahydrobiopterin  (cytosol)
   Genes: SAZG_RS16070

Genes: SAZG_RS16070, 585157.3.257_2.peg

Subsystem: Tetrahydrobiopterin metabolism